blankName (QuantitativeBiology/ai-hackathon-humangem): Ether lipid metabolism
Organism: Homo sapiens
16 reactions and 43 genes.

reaction | equation | compartment | EC | gene rule | PMID
MAR00703 | 2 H+ + 2 NADPH + palmitoyl-CoA => CoA + hexadecanol + 2 NADP+ | peroxisome | 1.2.1.2 | FAR2 or FAR1 | 15220348
MAR00706 | 1-palmitoyl-dihydroxyacetone-phosphate + hexadecanol => GO3P + H+ + palmitate | peroxisome | 2.3.1.42 | GNPAT | 10215861, 10692424, 10415121
MAR00705 | DHAP + palmitoyl-CoA => 1-palmitoyl-dihydroxyacetone-phosphate + CoA | peroxisome | 2.3.1.42 | GNPAT | 10215861, 9536089, 11237722, 8186247
MAR00708 | GO3P + H+ + NADPH => 1-hexadecylglycerol-3-phosphate + NADP+ | cytosol | 2.3.1.42 | GNPAT | 2335525
MAR07598: 1-Alkyl-2-acyl-sn-glycero-3-phosphate phosphohydrolase | 2-acyl-1-alkyl-sn-glycero-3-phosphate + H2O => 1-alkyl-2-acylglycerol + Pi | cytosol | 3.1.3.4 | PLPP1 or LPIN2 or PLPPR2 or PLPPR4 or PLPPR3 or LPIN3 or LPIN1 or PLPP2 or PLPP5 or PLPP3 or PLPP4 | -
MAR07600 | 1-alkyl-2-acylglycerol + CDP-choline => 1-radyl-2-acyl-sn-glycero-3-phosphocholine + CMP + H+ | cytosol | 2.7.8.2 | CHPT1 or CEPT1 | -
MAR07615: plasmanylcholine 2-acylhydrolase | 1-radyl-2-acyl-sn-glycero-3-phosphocholine + H2O => 1-organyl-2-lyso-sn-glycero-3-phosphocholine + H+ + fatty acid pool | cytosol | 3.1.1.4 | PLA2G10 or PLA2G3 or PLA2G4C or PLA2G4A or PLA2G2D or PLA2G12A or PLA2G5 or PLA2G2F or PLA2G4D or PLB1 or PLA2G4F or PLA2G1B or PLAAT3 or PLA2G6 or PLA2G4E or PLA2G2A or PLA2G2E or PLA2G4B | -
MAR07614: Acyl-CoA:1-alkyl-sn-glycero-3-phosphocholine O-acyltransferase | 1-organyl-2-lyso-sn-glycero-3-phosphocholine + acyl-CoA pool => 1-radyl-2-acyl-sn-glycero-3-phosphocholine + CoA | cytosol | 2.3.1.23 | LPCAT2 or LPCAT3 or LPCAT1 or LPCAT4 | -
MAR07604 | 1-alkenyl-2-acylglycerol + CDP-ethanolamine <=> CMP + H+ + O-1-alk-1-enyl-2-acyl-sn-glycero-3-phosphoethanolamine | cytosol | 2.7.8.1 | CEPT1 or SELENOI | -
MAR07603: plasmenylethanolamine 2-acylhydrolase | H2O + O-1-alk-1-enyl-2-acyl-sn-glycero-3-phosphoethanolamine => 1-(1-alkenyl)-sn-glycero-3-phosphoethanolamine + H+ + fatty acid pool | cytosol | 3.1.1.4 | PLA2G10 or PLA2G3 or PLA2G4C or PLA2G4A or PLA2G2D or PLA2G12A or PLA2G5 or PLA2G2F or PLA2G4D or PLB1 or PLA2G4F or PLA2G1B or PLAAT3 or PLA2G6 or PLA2G4E or PLA2G2A or PLA2G2E or PLA2G4B | -
MAR07602: Acyl-CoA:1-alkenylglycerophosphoethanolamine O-acyltransferase | 1-(1-alkenyl)-sn-glycero-3-phosphoethanolamine + acyl-CoA pool => CoA + O-1-alk-1-enyl-2-acyl-sn-glycero-3-phosphoethanolamine | cytosol | 2.3.1.23 | LPCAT2 or LPCAT3 or LPCAT1 or LPCAT4 | -
MAR07605 | H2O + O-1-alk-1-enyl-2-acyl-sn-glycero-3-phosphoethanolamine => 2-acyl-1-(1-alkenyl)-sn-glycero-3-phosphate + ethanolamine + H+ | cytosol | 3.1.4.4 | PLD1 or PLD2 | -
MAR07606: Lysoplasmalogen ethanolamine phosphohydrolase | 1-(1-alkenyl)-sn-glycero-3-phosphoethanolamine + H2O => 1-(1-alkenyl)-sn-glycerol + ethanolamine-phosphate + H+ | cytosol | 3.1.4.38 | ENPP6 | -
MAR07607: 1-(1-Alkenyl)-sn-glycero-3-phosphoethanolamine ethanolaminehydrolase | 1-(1-alkenyl)-sn-glycero-3-phosphoethanolamine + H+ + H2O => 1-(1-alkenyl)-sn-glycero-3-phosphate + ethanolamine | cytosol | 3.1.4.39 | ENPP2 | -
MAR07610: CDP-choline:1-alkyl-2-acetylglycerol cholinephosphotransferase | 1-alkyl-2-acetyl-sn-glycerol + CDP-choline <=> 2-acetyl-1-alkyl-sn-glycero-3-phosphocholine + CMP + H+ | cytosol | 2.7.8.2 | CHPT1 or CEPT1 | -
MAR10061: fatty acyl-CoA reduction | 2 H+ + 2 NADPH + acyl-CoA pool => CoA + 2 NADP+ + Hydroxy Alkyl Chain | peroxisome | - | FAR2 or FAR1 | -